Glycosylphosphatidylinositol (GPI)-anchor biosynthesis in an organism or community that the file does not name
Subsystem of pcyn (Chenmengpin/computational-biology), a genome-scale metabolic model of an organism or community that the file does not name. It holds 14 reactions and 8 genes.

reaction | equation | compartment | EC | gene rule | PMID
dolichol(11subunits)-phosphatemannoseflippase | Dolichylphosphate(11subunits)D-mannose [cytosol] -> Dolichylphosphate(11subunits)D-mannose [endoplasmic reticulum] | several | - | - | -
GlcN-acylPImannosyltransferase(dol11manp),endoplasmicreticulum(lumpedreaction) | 4 Dolichylphosphate(11subunits)D-mannose + glucosaminyl-acylphosphatidylinositol(plasmodium,C18:0,C18:1,inositol-C16:0) -> 4 Dolichol(11subunits)phosphate + 4 H+ + tetramannosyl-glucosaminyl-acylphosphatidylinositol(plasmodium,C18:0,C18:1,C16:0) | endoplasmic reticulum | - | PCYB_122200 | -
H4phosphoethanolaminyltransferase,endoplasmicreticulum | phosphatidylethanolamine(plasmodium,C16:0,C16:0) + tetramannosyl-glucosaminyl-acylphosphatidylinositol(plasmodium,C18:0,C18:1,C16:0) -> diacylglycerol(plasmodium,C16:0,C16:0) + mannosyl,phosphoethanolaminyl,trimannosyl-glucosaminyl-acylphosphatidylinositol(plasmodium,C18:0,C18:1,C16:0) | endoplasmic reticulum | - | - | -
H4phosphoethanolaminyltransferase,endoplasmicreticulum | phosphatidylethanolamine(plasmodium,C16:0,C18:1) + tetramannosyl-glucosaminyl-acylphosphatidylinositol(plasmodium,C18:0,C18:1,C16:0) -> diacylglycerol(plasmodium,C16:0,C18:1) + mannosyl,phosphoethanolaminyl,trimannosyl-glucosaminyl-acylphosphatidylinositol(plasmodium,C18:0,C18:1,C16:0) | endoplasmic reticulum | - | - | -
H4phosphoethanolaminyltransferase,endoplasmicreticulum | phosphatidylethanolamine(plasmodium,C16:0,C18:2) + tetramannosyl-glucosaminyl-acylphosphatidylinositol(plasmodium,C18:0,C18:1,C16:0) -> diacylglycerol(plasmodium,C16:0,C18:2) + mannosyl,phosphoethanolaminyl,trimannosyl-glucosaminyl-acylphosphatidylinositol(plasmodium,C18:0,C18:1,C16:0) | endoplasmic reticulum | - | - | -
H4phosphoethanolaminyltransferase,endoplasmicreticulum | phosphatidylethanolamine(plasmodium,C18:1,C18:1) + tetramannosyl-glucosaminyl-acylphosphatidylinositol(plasmodium,C18:0,C18:1,C16:0) -> diacylglycerol(plasmodium,C18:1,C18:1) + mannosyl,phosphoethanolaminyl,trimannosyl-glucosaminyl-acylphosphatidylinositol(plasmodium,C18:0,C18:1,C16:0) | endoplasmic reticulum | - | - | -
H4phosphoethanolaminyltransferase,endoplasmicreticulum | phosphatidylethanolamine(plasmodium,C18:1,C18:2) + tetramannosyl-glucosaminyl-acylphosphatidylinositol(plasmodium,C18:0,C18:1,C16:0) -> diacylglycerol(plasmodium,C18:1,C18:2) + mannosyl,phosphoethanolaminyl,trimannosyl-glucosaminyl-acylphosphatidylinositol(plasmodium,C18:0,C18:1,C16:0) | endoplasmic reticulum | - | - | -
H4phosphoethanolaminyltransferase,endoplasmicreticulum | phosphatidylethanolamine(plasmodium,C18:2,C18:2) + tetramannosyl-glucosaminyl-acylphosphatidylinositol(plasmodium,C18:0,C18:1,C16:0) -> diacylglycerol(plasmodium,C18:2,C18:2) + mannosyl,phosphoethanolaminyl,trimannosyl-glucosaminyl-acylphosphatidylinositol(plasmodium,C18:0,C18:1,C16:0) | endoplasmic reticulum | - | - | -
dolichol(12subunits)-phosphatemannoseflippase | Dolichylphosphate(12subunits)D-mannose [cytosol] -> Dolichylphosphate(12subunits)D-mannose [endoplasmic reticulum] | several | - | - | -
GlcN-acylPImannosyltransferase(dol12manp),endoplasmicreticulum(lumpedreaction) | 4 Dolichylphosphate(12subunits)D-mannose + glucosaminyl-acylphosphatidylinositol(plasmodium,C18:0,C18:1,inositol-C16:0) -> 4 Dolichol(12subunits)phosphate + 4 H+ + tetramannosyl-glucosaminyl-acylphosphatidylinositol(plasmodium,C18:0,C18:1,C16:0) | endoplasmic reticulum | - | PCYB_122200 | -
phosphatidylinositolN-acetylglucosaminyltransferase(plasmodium,C18:0,C18:1) | phosphatidylinositol(plasmodium,C18:0,C18:1) + UDP-N-acetyl-D-glucosamine -> N-Acetyl-D-glucosaminylphosphatidylinositol(plasmodium,C18:0,C18:1) + H+ + UDP | cytosol | - | PCYB_113860 or PCYB_062670 or PCYB_074250 or PCYB_094690 | -
N-acetylglucosaminylphosphatidylinositoldeacetylase(homosapien,C18:0,C18:1) | N-Acetyl-D-glucosaminylphosphatidylinositol(plasmodium,C18:0,C18:1) + H2O -> Acetate + D-glucosaminylphosphatidylinositol(plasmodium,C18:0,C18:1) | cytosol | - | PCYB_071880 or PCYB_113330 | -
glucosaminylphosphatidylinositolacetyltransferase(homosapien,C18:0,C18:1,C16:0) | D-glucosaminylphosphatidylinositol(plasmodium,C18:0,C18:1) + Palmitoyl-CoA(n-C16:0CoA) -> CoenzymeA + glucosaminyl-acylphosphatidylinositol(plasmodium,C18:0,C18:1,inositol-C16:0) | cytosol | - | PCYB_114180 | -
glucosaminyl-acylphosphatidylinositolERflippase(C18:0,C18:1,C16:0) | glucosaminyl-acylphosphatidylinositol(plasmodium,C18:0,C18:1,inositol-C16:0) [cytosol] -> glucosaminyl-acylphosphatidylinositol(plasmodium,C18:0,C18:1,inositol-C16:0) [endoplasmic reticulum] | several | - | - | -

Genes: PCYB_071880, PCYB_113330, PCYB_114180, PCYB_122200, PCYB_113860, PCYB_062670, PCYB_074250, PCYB_094690